One subsystem of The Consensus Genome-Scale Metabolic Model of Yeast (hongzhonglu/digital_cell_course), a genome-scale metabolic model of Saccharomyces cerevisiae S288C: 12 reactions and 11 genes.

reaction | equation | compartment | EC | gene rule | PMID
thiosulfate:cyanide sulfurtranserase | hydrogen cyanide + thiosulfate <-> 2 H+ + sulphite + thiocyanate | mitochondrion | 2.8.1.1, 2.8.1.- | TUM1 [YOR251C] or RDL1 [YOR285W] or RDL2 [YOR286W] | -
hypotaurine:NAD+ oxidoreductase | H2O + NAD + hypotaurine -> H+ + NADH + taurine | cytoplasm | 1.8.1.3 | - | -
FMNH2-dependent alkanesulfonate monooxygenase | FMNH2 + oxygen + 2-hydroxyethane-1-sulfonate -> FMN + glycolaldehyde + 2 H+ + H2O + sulphite | cytoplasm | 1.14.14.5 | - | -
sulfite reductase (NADPH2) | 4 H+ + 3 NADPH + sulphite -> 3 H2O + hydrogen sulfide + 3 NADP(+) | cytoplasm | 1.8.1.2 | MET10 [YFR030W] and MET5 [YJR137C] | -
Hydrogen sulfide oxidation | hydrogen sulfide + 2 oxygen -> H+ + sulphate | cytoplasm | - | - | -
sulfate adenylyltransferase (ADP) | ADP + H+ + sulphate -> 5'-adenylyl sulfate + phosphate | cytoplasm | 2.7.7.5, 2.7.7.53 | APA1 [YCL050C] | 2556364
adenylyl-sulfate kinase | 5'-adenylyl sulfate + ATP -> 3'-phospho-5'-adenylyl sulfate + ADP + H+ | cytoplasm | 2.7.1.25 | MET14 [YKL001C] | 1654509
phosphoadenylyl-sulfate reductase (thioredoxin) | 3'-phospho-5'-adenylyl sulfate + TRX1 -> adenosine 3',5'-bismonophosphate + H+ + sulphite + TRX1 disulphide | cytoplasm | 1.8.4.8 | (TRX2 [YGR209C] and MET16 [YPR167C]) or (TRX1 [YLR043C] and MET16 [YPR167C]) | 2203779
3',5'-bisphosphate nucleotidase | adenosine 3',5'-bismonophosphate + H2O -> AMP + phosphate | cytoplasm | 3.1.3.7 | MET22 [YOL064C] | 7809627
3-mercaptopyruvate sulfurtransferase | TRX1 + 3-mercaptopyruvate <-> hydrogen sulfide + pyruvate + TRX1 disulphide | cytoplasm | 2.8.1.2 | TUM1 [YOR251C] | -
trithionate thiosulfohydrolase | H2O + trithionate <-> sulphate + thiosulfate | cytoplasm | 3.12.1.1 | - | -
L-cysteine:2-oxoglutarate aminotransferase | 2-oxoglutarate + L-cysteine <-> L-glutamate + 3-mercaptopyruvate | cytoplasm | 2.6.1.1 | - | -

Subsystem: Sulfur metabolism